One subsystem of Model Exported from COBRA Toolbox (FLAGlab/MetaPeNTACore), a genome-scale metabolic model of an organism or community that the file does not name: 7 reactions.
The model file names no subsystems; reactions are grouped by the subsystem or pathway that their identifiers have in BiGG, VMH, KEGG or MetaCyc, so a group may be only a fragment of its pathway.

reaction | equation | compartment | EC | gene rule | PMID
CYP79D3 | NADPH + oxygen + L-isoleucine → H2O + NADP+ + N-hydroxy-L-isoleucine | cytosol | - | - | -
CYP79D3 | NADPH + oxygen + N-hydroxy-L-isoleucine → H2O + NADP+ + N,N-hydroxy-L-isoleucine | cytosol | - | - | -
L-isoleucine,NADPH:oxygen oxidoreductase (N-hydroxylating) | H+ + N,N-hydroxy-L-isoleucine → H2O + CO2 + (1E,2S)-2-methylbutanal oxime | cytosol | - | - | -
2-methylbutanal oxime cis-trans isomerase | (1E,2S)-2-methylbutanal oxime → (1Z,2S)-2-methylbutanal oxime | cytosol | - | - | -
RXN-9641 | (1Z,2S)-2-methylbutanal oxime → H2O + (2S)-methylbutanenitrile | cytosol | - | - | -
RXN-9642 | NADPH + oxygen + (2S)-methylbutanenitrile → H2O + NADP+ + 2-hydroxy-2-methylbutanenitrile | cytosol | - | - | -
RXN-9643 | UDP-alpha-D-glucose + 2-hydroxy-2-methylbutanenitrile → H+ + UDP + lotaustralin | cytosol | - | - | -

Subsystem: lotaustralin biosynthesis